Cardiolipin Biosynthesis CL(18:4(6Z,9Z,12Z,15Z)/18:0/20:3(11Z,14Z,17Z)/20:4(5Z,8Z,11Z,14Z)) (SMP0660139)

Organism: Rattus norvegicus
Category: Metabolite Pathway / Metabolic

Summary:
Cardiolipin (CL) is an important component of the inner mitochondrial membrane where it constitutes about 20% of the total lipid composition. It is essential for the optimal function of numerous enzymes that are involved in mitochondrial energy metabolism (Wikipedia). Cardiolipin biosynthesis occurs mainly in the mitochondria, but there also exists an alternative synthesis route for CDP-diacylglycerol that takes place in the endoplasmic reticulum. This second route may supplement this pathway. All membrane-localized enzymes are coloured dark green in the image. First, dihydroxyacetone phosphate (or glycerone phosphate) from glycolysis is used by the cytosolic enzyme glycerol-3-phosphate dehydrogenase [NAD(+)] to synthesize sn-glycerol 3-phosphate. Second, the mitochondrial outer membrane enzyme glycerol-3-phosphate acyltransferase esterifies an acyl-group to the sn-1 position of sn-glycerol 3-phosphate to form 1-acyl-sn-glycerol 3-phosphate (lysophosphatidic acid or LPA). Third, the enzyme 1-acyl-sn-glycerol-3-phosphate acyltransferase converts LPA into phosphatidic acid (PA or 1,2-diacyl-sn-glycerol 3-phosphate) by esterifying an acyl-group to the sn-2 position of the glycerol backbone. PA is then transferred to the inner mitochondrial membrane to continue cardiolipin synthesis. Fourth, magnesium-dependent phosphatidate cytidylyltransferase catalyzes the conversion of PA into CDP-diacylglycerol. Fifth, CDP-diacylglycerol--glycerol-3-phosphate 3-phosphatidyltransferase synthesizes phosphatidylglycerophosphate (PGP). Sixth, phosphatidylglycerophosphatase and protein-tyrosine phosphatase dephosphorylates PGP to form phosphatidylglycerol (PG). Last, cardiolipin synthase catalyzes the synthesis of cardiolipin by transferring a phosphatidyl group from a second CDP-diacylglycerol to PG. It requires a divalent metal cation cofactor.

References:
PMID 15057822, PMID 22673903, PMID 15489334, PMID 15632090